Peptide metabolism in Staphylococcus aureus subsp aureus CIG1835
Subsystem of AGORA2 Staphylococcus aureus subsp aureus CIG1835, a genome-scale metabolic model of Staphylococcus aureus subsp aureus CIG1835, version 2.01. It holds 18 reactions and 3 genes.

1. Hydrolysis of L-alanyl-L-aspartate (ALAASP1c), EC 3.4.11.23
   L-alanyl-L-aspartate + H2O <-> L-alanine + L-aspartate  (cytosol)
   Genes: DH60_RS15350 or DH60_RS09195 or DH60_RS13250

2. Hydrolysis of L-alanyl-L-glutamine (ALAGLN1c), EC 3.4.11.23
   L-alanyl-L-glutamine + H2O <-> L-alanine + L-glutamine  (cytosol)
   Genes: DH60_RS15350 or DH60_RS09195 or DH60_RS13250

3. Hydrolysis of L-alanyl-L-glutamate (ALAGLU1c), EC 3.4.11.23
   L-alanyl-L-glutamate + H2O <-> L-alanine + L-glutamate  (cytosol)
   Genes: DH60_RS15350 or DH60_RS09195 or DH60_RS13250

4. Hydrolysis of L-alanylglycine (ALAGLY1c), EC 3.4.11.23
   L-alanylglycine + H2O <-> L-alanine + Glycine  (cytosol)
   Genes: DH60_RS15350 or DH60_RS09195 or DH60_RS13250

5. Hydrolysis of L-alanyl-L-histidine (ALAHIS1c), EC 3.4.11.23
   L-alanyl-L-histidine + H2O <-> L-alanine + L-histidine  (cytosol)
   Genes: DH60_RS15350 or DH60_RS09195 or DH60_RS13250

6. Hydrolysis of L-alanyl-L-leucine (ALALEU1c), EC 3.4.11.23
   L-alanyl-L-leucine + H2O <-> L-alanine + L-leucine  (cytosol)
   Genes: DH60_RS15350 or DH60_RS09195 or DH60_RS13250

7. Hydrolysis of L-alanyl-L-threonine (ALATHR1c), EC 3.4.11.23
   L-alanyl-L-threonine + H2O <-> L-alanine + L-threonine  (cytosol)
   Genes: DH60_RS15350 or DH60_RS09195 or DH60_RS13250

8. Hydrolysis of L-methionyl-L-alanine (METALA1c), EC 3.4.11.23
   H2O + L-methionyl-L-alanine <-> L-alanine + L-methionine  (cytosol)
   Genes: DH60_RS15350 or DH60_RS09195 or DH60_RS13250

9. Hydrolysis of Glycyl-L-methionine (GLYMET1c), EC 3.4.11.23
   Glycyl-L-methionine + H2O <-> Glycine + L-methionine  (cytosol)
   Genes: DH60_RS15350 or DH60_RS09195 or DH60_RS13250

10. Hydrolysis of Glycyl-L-asparagine (GLYASN1c), EC 3.4.11.23
   Glycyl-L-asparagine + H2O <-> L-asparagine + Glycine  (cytosol)
   Genes: DH60_RS15350 or DH60_RS09195 or DH60_RS13250

11. Hydrolysis of Glycyl-L-aspartate (GLYASP1c), EC 3.4.11.23
   Glycyl-L-aspartate + H2O <-> L-aspartate + Glycine  (cytosol)
   Genes: DH60_RS15350 or DH60_RS09195 or DH60_RS13250

12. Hydrolysis of Glycyl-L-glutamine (GLYGLN1c), EC 3.4.11.23
   Glycyl-L-glutamine + H2O <-> L-glutamine + Glycine  (cytosol)
   Genes: DH60_RS15350 or DH60_RS09195 or DH60_RS13250

13. Hydrolysis of Glycyl-L-glutamate (GLYGLU1c), EC 3.4.11.23
   Glycyl-L-glutamate + H2O <-> L-glutamate + Glycine  (cytosol)
   Genes: DH60_RS15350 or DH60_RS09195 or DH60_RS13250

14. Hydrolysis of Glycylleucine (GLYLEUHYDROc), EC 3.4.11.2
   Glycylleucine + H2O <-> Glycine + L-leucine  (cytosol)
   Genes: DH60_RS15350 or DH60_RS09195 or DH60_RS13250

15. Hydrolysis of Glycylphenylalanine (GLYPHEHYc), EC 3.4.11.2
   Glycylphenylalanine + H2O <-> Glycine + L-phenylalanine  (cytosol)
   Genes: DH60_RS15350 or DH60_RS09195 or DH60_RS13250

16. Hydrolysis of Prolylglycine (GLYPROPRO1c), EC 3.4.13.18
   Glycylproline + H2O <-> Glycine + L-proline  (cytosol)
   Genes: DH60_RS15350 or DH60_RS09195 or DH60_RS13250

17. Hydrolysis of Glycyl-L-tyrosine (GLYTYR1c), EC 3.4.11.23
   Glycyl-L-tyrosine + H2O <-> Glycine + L-tyrosine  (cytosol)
   Genes: DH60_RS15350 or DH60_RS09195 or DH60_RS13250

18. Gly-Cys aminopeptidase (AMPTASEGC)
   Gly-Cys + H2O -> L-cysteine + Glycine  (cytosol)
   Genes: DH60_RS15350 or DH60_RS09195 or DH60_RS13250